# De Novo Triacylglycerol Biosynthesis TG(20:3(5Z,8Z,11Z)/22:5(7Z,10Z,13Z,16Z,19Z)/24:0) (SMP0067941, PW068951)

Organism: Mus musculus
Category: Metabolite Pathway / Metabolic

## Summary
A triglyceride (TG, triacylglycerol, TAG, or triacylglyceride) is an ester derived from glycerol and three fatty acids. Triglycerides are the main constituents of body fat in humans and other animals, as well as vegetable fat. They are also present in the blood to enable the bidirectional transference of adipose fat and blood glucose from the liver, and are a major component of human skin oils (Wikipedia). De novo biosynthesis of triglycerides is also known as the phosphatidic acid pathway, and it is mainly associated with the liver and adipose tissue. All membrane-localized enzymes are coloured dark green in the image. First, dihydroxyacetone phosphate (or glycerone phosphate) from glycolysis is used by the cytosolic enzyme glycerol-3-phosphate dehydrogenase [NAD(+)] to synthesize sn-glycerol 3-phosphate. Second, the mitochondrial outer membrane enzyme glycerol-3-phosphate acyltransferase esterifies an acyl-group to the sn-1 position of sn-glycerol 3-phosphate to form 1-acyl-sn-glycerol 3-phosphate (lysophosphatidic acid or LPA). The next three steps are localized to the endoplasmic reticulum membrane. The enzyme 1-acyl-sn-glycerol-3-phosphate acyltransferase converts LPA into phosphatidic acid (1,2-diacyl-sn-glycerol 3-phosphate) by esterifying an acyl-group to the sn-2 position of the glycerol backbone. Next, magnesium-dependent phosphatidate phosphatase catalyzes the conversion of phosphatidic acid into diacylglycerol. Last, the enzyme diacylglycerol O-acyltransferase synthesizes triacylglycerol from diacylglycerol and a fatty acyl-CoA.

## Proteins
Diacylglycerol O-acyltransferase 1 (Dgat1, Q9Z2A7); Glycerol-3-phosphate acyltransferase 1, mitochondrial (Gpam, Q61586); Phosphatidate phosphatase LPIN1 (Lpin1, Q91ZP3); 1-acyl-sn-glycerol-3-phosphate acyltransferase beta (Agpat2, Q8K3K7); Glycerol-3-phosphate dehydrogenase [NAD(+)], cytoplasmic (Gpd1, P13707)

## Metabolites
Clupanodonoyl-CoA; Coenzyme A; DG(20:3(5Z,8Z,11Z)/22:5(7Z,10Z,13Z,16Z,19Z)/0:0); Dihydroxyacetone phosphate; Glycerol 3-phosphate; Hydrogen Ion; LPA(20:3(5Z,8Z,11Z)/0:0); Meadoyl-CoA; NAD; NADH; PA(20:3(5Z,8Z,11Z)/22:5(7Z,10Z,13Z,16Z,19Z)); Phosphate; TG(20:3(5Z,8Z,11Z)/22:5(7Z,10Z,13Z,16Z,19Z)/24:0); Tetracosanoyl-CoA; Water

## Steps
1. NADH + Dihydroxyacetone phosphate + Hydrogen Ion => NAD + Glycerol 3-phosphate; catalyst: Glycerol-3-phosphate dehydrogenase [NAD(+)], cytoplasmic (Gpd1)
2. Meadoyl-CoA + Glycerol 3-phosphate => Coenzyme A + LPA(20:3(5Z,8Z,11Z)/0:0); catalyst: Glycerol-3-phosphate acyltransferase 1, mitochondrial (Gpam)
3. Transport: LPA(20:3(5Z,8Z,11Z)/0:0) [Mitochondrial Outer Membrane] => LPA(20:3(5Z,8Z,11Z)/0:0) [Endoplasmic Reticulum Membrane]
4. Clupanodonoyl-CoA + LPA(20:3(5Z,8Z,11Z)/0:0) => Coenzyme A + PA(20:3(5Z,8Z,11Z)/22:5(7Z,10Z,13Z,16Z,19Z)); catalyst: 1-acyl-sn-glycerol-3-phosphate acyltransferase beta (Agpat2)
5. PA(20:3(5Z,8Z,11Z)/22:5(7Z,10Z,13Z,16Z,19Z)) + Water => DG(20:3(5Z,8Z,11Z)/22:5(7Z,10Z,13Z,16Z,19Z)/0:0) + Phosphate; catalyst: Phosphatidate phosphatase LPIN1 (Lpin1)
6. Tetracosanoyl-CoA + DG(20:3(5Z,8Z,11Z)/22:5(7Z,10Z,13Z,16Z,19Z)/0:0) => Coenzyme A + TG(20:3(5Z,8Z,11Z)/22:5(7Z,10Z,13Z,16Z,19Z)/24:0); catalyst: Diacylglycerol O-acyltransferase 1 (Dgat1)

## Linked pathways
Glycolysis via Dihydroxyacetone phosphate

## References
PMID 8944226, PMID 3027100, PMID 3755721, PMID 3015943, PMID 11792863, PMID 11138012, PMID 16141072